Organism: Bos taurus
Category: Metabolic
Propagated by homology from PW027604

## Description
A triglyceride (TG, triacylglycerol, TAG, or triacylglyceride) is an ester derived from glycerol and three fatty acids. Triglycerides are the main constituents of body fat in humans and other animals, as well as vegetable fat. They are also present in the blood to enable the bidirectional transference of adipose fat and blood glucose from the liver, and are a major component of human skin oils. (Wikipedia) De novo biosynthesis of triglycerides is also known as the phosphatidic acid pathway, and it is mainly associated with the liver and adipose tissue. All membrane-localized enzymes are coloured dark green in the image. First, dihydroxyacetone phosphate (or glycerone phosphate) from glycolysis is used by the cytosolic enzyme glycerol-3-phosphate dehydrogenase [NAD(+)] to synthesize sn-glycerol 3-phosphate. Second, the mitochondrial outer membrane enzyme glycerol-3-phosphate acyltransferase esterifies an acyl-group to the sn-1 position of sn-glycerol 3-phosphate to form 1-acyl-sn-glycerol 3-phosphate (lysophosphatidic acid or LPA). The next three steps are localized to the endoplasmic reticulum membrane. The enzyme 1-acyl-sn-glycerol-3-phosphate acyltransferase converts LPA into phosphatidic acid (1,2-diacyl-sn-glycerol 3-phosphate) by esterifying an acyl-group to the sn-2 position of the glycerol backbone. Next, magnesium-dependent phosphatidate phosphatase catalyzes the conversion of phosphatidic acid into diacylglycerol. Last, the enzyme diacylglycerol O-acyltransferase synthesizes triacylglycerol from diacylglycerol and a fatty acyl-CoA.

## Proteins
Glycerol-3-phosphate dehydrogenase [NAD(+)], cytoplasmic (GPD1, Q5EA88); Glycerol-3-phosphate dehydrogenase [NAD(+)], cytoplasmic (GPD1, Q2HJE6); Glycerol-3-phosphate acyltransferase; 1-acyl-sn-glycerol-3-phosphate acyltransferase

## Genes in the diagram
GPAM, AGPAT1, LPIN1, DGAT1

## Metabolites
Coenzyme A; DG(8:0/21:0/0:0); Dihydroxyacetone phosphate; Glycerol 3-phosphate; Heneicosanoyl-CoA; Hydrogen Ion; LysoPA(8:0/0:0); NAD; NADH; Octanoyl-CoA; PA(8:0/21:0); Phosphate; Stearoyl-CoA; TG(8:0/21:0/18:0); Water

## Reactions among these elements
1. Dihydroxyacetone phosphate + NADH => Glycerol 3-phosphate + NAD; enzyme: Glycerol-3-phosphate dehydrogenase [NAD(+)], cytoplasmic (GPD1)
2. Octanoyl-CoA + Glycerol 3-phosphate => Coenzyme A + LysoPA(8:0/0:0); enzyme: Glycerol-3-phosphate acyltransferase (GNPAT)
3. LysoPA(8:0/0:0) + Heneicosanoyl-CoA => Coenzyme A + PA(8:0/21:0); enzyme: 1-Acyl-sn-glycerol-3-phosphate acyltransferase
4. PA(8:0/21:0) + Water => DG(8:0/21:0/0:0) + Phosphate; enzyme: Phosphatidate phosphatase
5. DG(8:0/21:0/0:0) + Stearoyl-CoA => TG(8:0/21:0/18:0) + Coenzyme A; enzyme: Diacylglycerol O-acyltransferase

Pathway: De Novo Triacylglycerol Biosynthesis TG(8:0/21:0/18:0) (PW160257)